Pelethosoma_merdigallinarum_corn_gapFilled_adapted (ParkinsonLab/Chicken_microbiome): bile acids 3-O-epimerization
Organism: an organism or community that the file does not name
4 reactions and 1 gene.
The model file names no subsystems; reactions are grouped by the subsystem or pathway that their identifiers have in BiGG, VMH, KEGG or MetaCyc, so a group may be only a fragment of its pathway.

reaction | equation | compartment | EC | gene rule | PMID
3alpha-Hydroxy-5beta-cholanate:NAD+ oxidoreductase | NAD + Lithocholate ⇌ H+ + NADH + 3-Oxo-5beta-cholanate | cytosol | 1.1.1.52 | k141_248_6205_6933 | -
3,7,12-trioxo-5beta-cholanate dehydrogenase | NAD + Cholate ⇌ H+ + NADH + (5beta,7alpha,12alpha)-7,12-dihydroxy-3-oxocholan-24-oate | cytosol | 1.1.1.52 | k141_248_6205_6933 | -
3alpha-hydroxycholanate dehydrogenase (NAD+) utilizing DCA | NAD + Deoxycholate ⇌ H+ + NADH + (5beta,12alpha)-12-hydroxy-3-oxocholan-24-oate | cytosol | 1.1.1.52 | k141_248_6205_6933 | -
3-alpha hydroxysteroid dehydrogenase, NAD+ dependent | NAD [cytosol] + Cholate [extracellular space] ⇌ H+ [cytosol] + NADH [cytosol] + (5beta,7alpha,12alpha)-7,12-dihydroxy-3-oxocholan-24-oate [extracellular space] | several | 1.1.1.52 | k141_248_6205_6933 | -